Salmonella_typhimurium_LT2_SEED_model (yw595/SEED): Pentose phosphate pathway
Organism: Salmonella enterica subsp. enterica serovar Typhimurium str. LT2
19 reactions and 24 genes.
The model file names no subsystems; reactions are grouped by the subsystem or pathway that their identifiers have in BiGG, VMH, KEGG or MetaCyc, so a group may be only a fragment of its pathway.

1. D-gluconate:NADP+ oxidoreductase (rxn01277), EC 1.1.1.215
   NADP + GLCN ⇌ NADPH + H+ + 2-Dehydro-D-gluconate  (cytosol)
   Genes: peg.3523

2. 2-Deoxy-D-ribose 1-phosphate 1,5-phosphomutase (rxn01986), EC 5.4.2.7
   deoxyribose-1-phosphate ⇌ deoxyribose-5-phosphate  (cytosol)
   Genes: peg.4394

3. 2-Deoxy-D-ribose-5-phosphate acetaldehyde-lyase (rxn00784), EC 4.1.2.4
   deoxyribose-5-phosphate ⇌ Acetaldehyde + Glyceraldehyde3-phosphate  (cytosol)
   Genes: peg.4392

4. Sedoheptulose-7-phosphate:D-glyceraldehyde-3-phosphate (rxn01200), EC 2.2.1.1
   Glyceraldehyde3-phosphate + Sedoheptulose7-phosphate ⇌ ribose-5-phosphate + D-Xylulose5-phosphate  (cytosol)
   Genes: (peg.2263 and peg.2264) or (peg.2390) or (peg.2969)

5. ATP:D-ribose-5-phosphate pyrophosphotransferase (rxn00770), EC 2.7.6.1
   ATP + ribose-5-phosphate ⇌ AMP + PRPP  (cytosol)
   Genes: peg.1721

6. D-Ribose-5-phosphate ketol-isomerase (rxn00777), EC 5.3.1.6
   ribose-5-phosphate ⇌ D-Ribulose5-phosphate  (cytosol)
   Genes: peg.2956

7. D-arabino-3-Hexulose 6-phosphate formaldehyde-lyase (rxn03643), EC 4.1.2.-
   Formaldehyde + D-Ribulose5-phosphate ⇌ D-arabino-6-Phospho-hex-3-ulose  (cytosol)
   Genes: peg.2661

8. D-Ribulose-5-phosphate 3-epimerase (rxn01116), EC 5.1.3.1
   D-Ribulose5-phosphate ⇌ D-Xylulose5-phosphate  (cytosol)
   Genes: (peg.3934) or (peg.3363)

9. ATP:D-ribose 5-phosphotransferase (rxn00772), EC 2.7.1.15
   ATP + D-Ribose ⇌ ADP + ribose-5-phosphate  (cytosol)
   Genes: peg.3758

10. D-Ribose 1,5-phosphomutase (rxn00778), EC 5.4.2.7
   Ribose 1-phosphate ⇌ ribose-5-phosphate  (cytosol)
   Genes: peg.4394

11. Sedoheptulose-7-phosphate:D-glyceraldehyde-3-phosphate (rxn01333), EC 2.2.1.2
   Glyceraldehyde3-phosphate + Sedoheptulose7-phosphate ⇌ D-fructose-6-phosphate + D-Erythrose4-phosphate  (cytosol)
   Genes: (peg.7) or (peg.3963) or (peg.2389)

12. 2-dehydro-3-deoxy-D-gluconate-6-phosphate (rxn03884), EC 4.1.2.-, 4.1.2.14
   2-Keto-3-deoxy-6-phosphogluconate ⇌ Pyruvate + Glyceraldehyde3-phosphate  (cytosol)
   Genes: peg.1824

13. Deoxyribokinase (rxn01987), EC 2.7.1.15
   ADP + deoxyribose-5-phosphate ⇌ ATP + Thyminose  (cytosol)
   Genes: peg.3758

14. beta-D-Glucose-6-phosphate:NADP+ 1-oxoreductase (rxn01975), EC 1.1.1.49
   NADP + beta-D-Glucose 6-phosphate ⇌ NADPH + H+ + 6-phospho-D-glucono-1-5-lactone  (cytosol)
   Genes: peg.1826

15. 6-Phospho-D-glucono-1,5-lactone lactonohydrolase (rxn01476), EC 3.1.1.31
   H2O + 6-phospho-D-glucono-1-5-lactone ⇌ H+ + 6-Phospho-D-gluconate  (cytosol)
   Genes: peg.752

16. 6-Phospho-D-gluconate hydro-lyase (rxn01477), EC 4.2.1.12
   6-Phospho-D-gluconate → H2O + 2-Keto-3-deoxy-6-phosphogluconate  (cytosol)
   Genes: peg.1825

17. ATP:2-dehydro-3-deoxy-D-gluconate 6-phosphotransferase (rxn01123), EC 2.7.1.178, 2.7.1.45
   ATP + 2-keto-3-deoxygluconate ⇌ ADP + 2-Keto-3-deoxy-6-phosphogluconate  (cytosol)
   Genes: peg.3489

18. 6-Phospho-D-gluconate:NADP+ 2-oxidoreductase (decarboxylating) (rxn01115), EC 1.1.1.351, 1.1.1.44
   NADP + 6-Phospho-D-gluconate → NADPH + CO2 + D-Ribulose5-phosphate  (cytosol)
   Genes: peg.2006

19. ATP:D-Gluconate 6-phosphotransferase (rxn01275), EC 2.7.1.12
   ATP + GLCN ⇌ ADP + 6-Phospho-D-gluconate  (cytosol)
   Genes: (peg.4313) or (peg.3419)